One subsystem of Cacetobut_824Reg_glc (ErlonMendes/Engenharia-Quimica-MATLAB), a genome-scale metabolic model of Clostridium acetobutylicum ATCC 824: 79 reactions and 60 genes.

reaction | equation | compartment | EC | gene rule | PMID
2',3'-cyclic-nucleotide phosphodiesterase (UMP) | H2O + 2',3'-Cyclic UMP → H+ + 3'-UMP | cytosol | - | CAC0353 or CAC1963 | -
2',3'-cyclic-nucleotide phosphodiesterase (CMP) | H2O + 2',3'-Cyclic CMP → H+ + 3'-cmp | cytosol | - | CAC0353 or CAC1963 | -
2',3'-cyclic-nucleotide phosphodiesterase (AMP) | H2O + 2',3'-Cyclic AMP → H+ + 3'-AMP | cytosol | - | CAC0353 or CAC1963 | -
2',3'-cyclic-nucleotide phosphodiesterase (GMP) | H2O + 2',3'-Cyclic GMP → H+ + 3'-GMP | cytosol | - | CAC0353 or CAC1963 | -
ribonucleoside-diphosphate reductase (ADP) | ADP + Reduced thioredoxin → H2O + Oxidized thioredoxin + dADP | cytosol | 1.17.4.1 | (CAC3276 and CAC3277) or CAC1047 | -
adenylate kinase | ATP + dAMP ⇌ ADP + dADP | cytosol | 2.7.4.11, 2.7.4.13, 2.7.4.3 | CAC3112 | -
ribonucleoside-diphosphate reductase (GDP) | Reduced thioredoxin + GDP → H2O + Oxidized thioredoxin + dGDP | cytosol | 1.17.4.1 | (CAC3276 and CAC3277) or CAC1047 | -
deoxyguanylate kinase (dGMP:ATP) | ATP + dGMP ⇌ ADP + dGDP | cytosol | 2.7.4.12, 2.7.4.13, 2.7.4.8 | CAC1217 or CAC1718 or CAC0298 | -
ribonucleoside-diphosphate reductase (UDP) | Reduced thioredoxin + UDP → H2O + Oxidized thioredoxin + dUDP | cytosol | 1.17.4.1 | (CAC3276 and CAC3277) or CAC1047 | -
ribonucleoside-triphosphate reductase (ATP) | ATP + Reduced thioredoxin → H2O + Oxidized thioredoxin + dATP | cytosol | 1.17.4.2 | CAC0480 or CAC1209 | -
ribonucleoside-triphosphate reductase (GTP) | Reduced thioredoxin + GTP → H2O + Oxidized thioredoxin + dGTP | cytosol | 1.17.4.2 | CAC0480 or CAC1209 | -
thymidine kinase (ATP:thymidine) | ATP + Thymidine → ADP + H+ + dTMP | cytosol | 2.7.1.145, 2.7.1.21 | CAC2887 | -
dTMP kinase | ATP + dTMP ⇌ ADP + dTDP | cytosol | 2.7.4.12, 2.7.4.13, 2.7.4.9 | - | -
nucleoside-diphosphate kinase (ATP:dTDP) | ATP + dTDP ⇌ ADP + dTTP | cytosol | 2.7.4.6 | - | -
adenylate kinase | ATP + AMP ⇌ 2 ADP | cytosol | 2.7.4.3 | CAC3112 | -
cytidylate kinase (CMP) | ATP + CMP ⇌ ADP + CDP | cytosol | 2.7.4.14, 2.7.4.25 | CAC1848 | -
ribonucleoside-diphosphate reductase (CDP) | Reduced thioredoxin + CDP → H2O + Oxidized thioredoxin + dCDP | cytosol | 1.17.4.1 | (CAC3276 and CAC3277) or CAC1047 | -
cytidylate kinase (dCMP) | ATP + dCMP ⇌ ADP + dCDP | cytosol | 2.7.4.13, 2.7.4.14, 2.7.4.25 | CAC1848 | -
nucleoside-diphosphate kinase (ATP:CDP) | ATP + CDP ⇌ ADP + CTP | cytosol | 2.7.4.6 | - | -
ribonucleoside-triphosphate reductase (CTP) | Reduced thioredoxin + CTP → H2O + Oxidized thioredoxin + dCTP | cytosol | 1.17.4.2 | CAC0480 or CAC1209 | -
dCTP deaminase | H+ + H2O + dCTP → Ammonium + dUTP | cytosol | 3.5.4.13 | CAC0025 | -
dUTP diphosphatase | H2O + dUTP → H+ + Diphosphate + dUMP | cytosol | 3.6.1.-, 3.6.1.23, 3.6.1.9 | CAC1210 or CAC1425 | -
thymidylate synthase | 5,10-Methylenetetrahydrofolate + dUMP → 7,8-Dihydrofolate + dTMP | cytosol | 2.1.1.45 | CAC3003 | -
dCMP deaminase | H+ + H2O + dCMP ⇌ Ammonium + dUMP | cytosol | 3.5.4.12 | CAC2876 | -
dCTP deaminase | H+ + H2O + CTP → Ammonium + UTP | cytosol | 3.5.4.13 | CAC0025 | -
ribonucleoside-triphosphate reductase (UTP) | Reduced thioredoxin + UTP → H2O + Oxidized thioredoxin + dUTP | cytosol | 1.17.4.2 | CAC0480 or CAC1209 | -
CTP synthase (NH3) | ATP + Ammonium + UTP → ADP + 2 H+ + Phosphate + CTP | cytosol | 6.3.4.2 | CAC2892 | -
CTP synthase (glutamine) | ATP + H2O + L-Glutamine + UTP → ADP + 2 H+ + Phosphate + L-Glutamate + CTP | cytosol | 6.3.4.2 | CAC2892 | -
dihydoorotic acid dehydrogenase (quinone8) | Ubiquinone-8 + (S)-Dihydroorotate → Ubiquinol-8 + Orotate | cytosol | - | CAC2650 and CAC2651 | -
orotate phosphoribosyltransferase | Diphosphate + Orotidine 5'-phosphate ⇌ 5-Phospho-alpha-D-ribose 1-diphosphate + Orotate | cytosol | 2.4.2.10 | CAC0027 | -
glutamine phosphoribosyldiphosphate amidotransferase | H2O + L-Glutamine + 5-Phospho-alpha-D-ribose 1-diphosphate → Diphosphate + L-Glutamate + 5-Phospho-beta-D-ribosylamine | cytosol | 2.4.2.14 | CAC1392 | -
phosphoribosylglycinamide synthetase | ATP + Glycine + 5-Phospho-beta-D-ribosylamine → ADP + H+ + Phosphate + N1-(5-Phospho-D-ribosyl)glycinamide | cytosol | - | CAC1396 | -
phosphoribosylglycinamide formyltransferase | 10-Formyltetrahydrofolate + N1-(5-Phospho-D-ribosyl)glycinamide ⇌ H+ + 5,6,7,8-Tetrahydrofolate + N2-Formyl-N1-(5-phospho-D-ribosyl)glycinamide | cytosol | 2.1.2.2 | CAC1394 | -
phosphoribosylformylglycinamidine synthase | ATP + H2O + L-Glutamine + N2-Formyl-N1-(5-phospho-D-ribosyl)glycinamide → ADP + H+ + Phosphate + L-Glutamate + 2-(Formamido)-N1-(5-phospho-D-ribosyl)acetamidine | cytosol | 6.3.5.3 | CAC1655 | -
phosphoribosylaminoimidazole synthase | ATP + 2-(Formamido)-N1-(5-phospho-D-ribosyl)acetamidine → ADP + 2 H+ + Phosphate + 5-amino-1-(5-phospho-D-ribosyl)imidazole | cytosol | 6.3.3.1 | CAC1393 | -
phosphoribosylaminoimidazole carboxylase | CO2 + 5-amino-1-(5-phospho-D-ribosyl)imidazole ⇌ H+ + 5-amino-1-(5-phospho-D-ribosyl)imidazole-4-carboxylate | cytosol | 4.1.1.21 | CAC1390 | -
phosphoribosylaminoimidazolesuccinocarboxamide synthase | ATP + L-Aspartate + 5-amino-1-(5-phospho-D-ribosyl)imidazole-4-carboxylate ⇌ ADP + H+ + Phosphate + (S)-2-[5-Amino-1-(5-phospho-D-ribosyl)imidazole-4-carboxamido]succinate | cytosol | - | CAC1391 | -
adenylosuccinate lyase | (S)-2-[5-Amino-1-(5-phospho-D-ribosyl)imidazole-4-carboxamido]succinate ⇌ Fumarate + 5-Amino-1-(5-Phospho-D-ribosyl)imidazole-4-carboxamide | cytosol | 4.3.2.2 | CAC1821 | -
phosphoribosylaminoimidazolecarboxamide formyltransferase | 10-Formyltetrahydrofolate + 5-Amino-1-(5-Phospho-D-ribosyl)imidazole-4-carboxamide ⇌ 5,6,7,8-Tetrahydrofolate + 5-Formamido-1-(5-phospho-D-ribosyl)imidazole-4-carboxamide | cytosol | 2.1.2.3 | CAC2445 or CAC1395 | -
IMP cyclohydrolase | H2O + IMP ⇌ 5-Formamido-1-(5-phospho-D-ribosyl)imidazole-4-carboxamide | cytosol | 2.1.2.3, 3.5.4.10 | CAC2445 or CAC1395 | -
phosphoribosylpyrophosphate synthetase | ATP + alpha-D-Ribose 5-phosphate ⇌ H+ + AMP + 5-Phospho-alpha-D-ribose 1-diphosphate | cytosol | 2.7.6.1 | CAC3221 or CAC0819 | -
uracil phosphoribosyltransferase (r) | 5-Phospho-alpha-D-ribose 1-diphosphate + Uracil → Diphosphate + UMP | cytosol | 2.4.2.9 | CAC2879 or CAC2113 | -
UMP kinase | ATP + UMP ⇌ ADP + UDP | cytosol | 2.7.4.14, 2.7.4.22, 2.7.4.4 | CAC1848 or CAC1789 | -
adenine phosphoribosyltransferase | 5-Phospho-alpha-D-ribose 1-diphosphate + Adenine → Diphosphate + AMP | cytosol | 2.4.2.7, 2.4.2.8 | CAC2275 | -
xanthine phosphoribosyltransferase | 5-Phospho-alpha-D-ribose 1-diphosphate + Xanthine → Diphosphate + Xanthosine 5'-phosphate | cytosol | 2.4.2.22, 2.4.2.8 | CAC0873 | -
GMP synthase | ATP + H2O + L-Glutamine + Xanthosine 5'-phosphate → 2 H+ + Diphosphate + AMP + L-Glutamate + GMP | cytosol | 6.3.5.2 | CAC2700 | -
guanylate kinase (GMP:ATP) | ATP + GMP ⇌ ADP + GDP | cytosol | 2.7.4.8 | CAC1217 or CAC1718 or CAC0298 | -
GMP reductase | 2 H+ + NADPH + GMP → NADP+ + Ammonium + IMP | cytosol | 1.7.1.7 | CAC3471 | -
adenylosuccinate synthase | L-Aspartate + GTP + IMP → 2 H+ + Phosphate + GDP + N6-(1,2-Dicarboxyethyl)-AMP | cytosol | 6.3.4.4 | CAC3593 | -
adenylosuccinate lyase | N6-(1,2-Dicarboxyethyl)-AMP → Fumarate + AMP | cytosol | - | CAC1821 | -
IMP dehydrogenase | H2O + NAD+ + IMP → H+ + NADH + Xanthosine 5'-phosphate | cytosol | 1.1.1.205 | CAC2701 | -
hypoxanthine phosphoribosyltransferase (Hypoxanthine) | 5-Phospho-alpha-D-ribose 1-diphosphate + Hypoxanthine → Diphosphate + IMP | cytosol | 2.4.2.8 | CAC3203 | -
guanine phosphoribosyltransferase | 5-Phospho-alpha-D-ribose 1-diphosphate + Guanine → Diphosphate + GMP | cytosol | 2.4.2.22, 2.4.2.7, 2.4.2.8 | CAC3203 | -
dihydroorotic acid (menaquinone-8) | Menaquinone 7 + (S)-Dihydroorotate → Menaquinol 7 + Orotate | cytosol | - | CAC2650 and CAC2651 | -
orotidine-5'-phosphate decarboxylase | H+ + Orotidine 5'-phosphate → CO2 + UMP | cytosol | 4.1.1.23 | CAC2652 | -
carbamoyl-phosphate synthase (glutamine-hydrolysing) | 2 ATP + H2O + Bicarbonate + L-Glutamine → 2 ADP + 2 H+ + Phosphate + L-Glutamate + Carbamoyl phosphate | cytosol | 6.3.5.5 | CAC2645 and CAC2644 and CAC2189 | -
aspartate carbamoyltransferase | L-Aspartate + Carbamoyl phosphate → H+ + Phosphate + N-Carbamoyl-L-aspartate | cytosol | 2.1.3.2 | CAC2653 and CAC2654 | -
dihydroorotase | H2O + (S)-Dihydroorotate ⇌ H+ + N-Carbamoyl-L-aspartate | cytosol | 3.5.2.3 | CAC0519 | -
Adenosine deaminase | H+ + H2O + Adenosine → Ammonium + Inosine | cytosol | 3.5.4.4 | CAC3005 | -
purine-nucleoside phosphorylase (Inosine) | Phosphate + Inosine ⇌ Hypoxanthine + alpha-D-Ribose 1-phosphate | cytosol | 2.4.2.1, 2.4.2.15 | CAC2064 | -
purine-nucleoside phosphorylase (Deoxyinosine) | Phosphate + Deoxyinosine ⇌ Hypoxanthine + 2-Deoxy-D-ribose 1-phosphate | cytosol | 2.4.2.1, 2.4.2.4 | CAC2064 | -
phosphopentomutase 2 (deoxyribose) | 2-Deoxy-D-ribose 1-phosphate ⇌ 2-Deoxy-D-ribose 5-phosphate | cytosol | 5.4.2.7 | CAC2065 | -
purine-nucleoside phosphorylase (Deoxyadenosine) | Phosphate + Deoxyadenosine ⇌ Adenine + 2-Deoxy-D-ribose 1-phosphate | cytosol | 2.4.2.1 | CAC2064 | -
purine-nucleoside phosphorylase (Deoxyguanosine) | Phosphate + Deoxyguanosine ⇌ 2-Deoxy-D-ribose 1-phosphate + Guanine | cytosol | 2.4.2.1, 2.4.2.4 | CAC2064 | -
deoxyuridine phosphorylase | Phosphate + Deoxyuridine ⇌ 2-Deoxy-D-ribose 1-phosphate + Uracil | cytosol | 2.4.2.1, 2.4.2.2, 2.4.2.3 | CAC2064 | -
pyrimidine-nucleoside phosphorylase (uracil) | Phosphate + Uridine ⇌ alpha-D-Ribose 1-phosphate + Uracil | cytosol | 2.4.2.2, 2.4.2.3 | CAC1546 | -
phosphopentomutase | alpha-D-Ribose 1-phosphate ⇌ alpha-D-Ribose 5-phosphate | cytosol | 5.4.2, 5.4.2.2, 5.4.2.7 | CAC2065 | -
nucleotide phosphatase | H+ + alpha-D-Ribose 1-phosphate + Nicotinate → Phosphate + Nicotinate D-ribonucleoside | cytosol | 2.4.2.1 | CAC2064 | -
purine-nucleoside phosphorylase | Phosphate + N-Ribosylnicotinamide ⇌ H+ + alpha-D-Ribose 1-phosphate + Nicotinamide | cytosol | 2.4.2, 2.4.2.1 | CAC2064 | -
purine-nucleoside phosphorylase (Adenosine) | Phosphate + Adenosine ⇌ Adenine + alpha-D-Ribose 1-phosphate | cytosol | 2.4.2.1 | CAC2064 | -
adenine deaminase | H+ + H2O + Adenine → Ammonium + Hypoxanthine | cytosol | 3.5.4.2 | CAC0887 | -
purine-nucleoside phosphorylase (Guanosine) | Phosphate + Guanosine ⇌ alpha-D-Ribose 1-phosphate + Guanine | cytosol | 2.4.2.1, 2.4.2.15 | CAC2064 | -
purine-nucleoside phosphorylase (Xanthosine) | Phosphate + Xanthosine ⇌ alpha-D-Ribose 1-phosphate + Xanthine | cytosol | 2.4.2.-, 2.4.2.1 | CAC2064 | -
pyrimidine-nucleoside phosphorylase (cytosine) | alpha-D-Ribose 1-phosphate + Cytosine → Phosphate + Cytidine | cytosol | 2.4.2.2 | CAC1546 | -
cytidine deaminase | H+ + H2O + Cytidine → Ammonium + Uridine | cytosol | 3.5.4.5 | CAC2609 or CAC1544 | -
mannose-1-phosphate guanylyltransferase | H+ + D-Mannose 1-phosphate + GTP → Diphosphate + GDP-D-mannose | cytosol | 2.7.7.13 | CAC3056 or CAC2981 | -
Deoxycytidine aminohydrolase | H+ + H2O + deoxycytidine → Ammonium + Deoxyuridine | cytosol | - | CAC2609 or CAC1544 | -
thymidine kinase | ATP + Deoxyuridine → ADP + H+ + dUMP | cytosol | - | CAC2887 | -
adenosine deaminase | H+ + H2O + Deoxyadenosine → Ammonium + Deoxyinosine | cytosol | - | CAC3005 | -

Subsystem: Purines, pyrimidines, nucleosides, and nucleotides